Generated from BioCyc Pathway/Genome Database (bernardnguyen/RetSynth): PWY-5189, PWY-5529, PWY-5920, PWY-5188, PWY-5918, P381-PWY, PWY-5507
Organism: an organism or community that the file does not name
3 reactions and 11 genes.

1. 5-Aminolevulinate hydro-lyase(adding 5-aminolevulinate and (PORPHOBILSYNTH-RXN), EC 4.2.1.24
   2 5-aminolevulinate => H+ + 2 H2O + porphobilinogen  (CCO-CYTOSOL)
   Genes: (b0369) or (HS07501) or (G-10084) or (G-9030)

2. Porphobilinogen ammonia-lyase (polymerizing) (OHMETHYLBILANESYN-RXN), EC 2.5.1.61
   H2O + 4 porphobilinogen => 4 ammonium + preuroporphyrinogen  (CCO-CYTOSOL)
   Genes: (b3805) or (HS07607) or (G-9032) or (AT5G08280)

3. Hydroxymethylbilane hydro-lyase(cyclizing) (UROGENIIISYN-RXN), EC 4.2.1.75
   preuroporphyrinogen => uroporphyrinogen-III + H2O  (CCO-CYTOSOL)
   Genes: (b3804) or (HS07569) or (AT2G26540) or () or ()